Tryptophan metabolism in Escherichia coli MS 187 1
Subsystem of AGORA2 Escherichia coli MS 187 1, a genome-scale metabolic model of Escherichia coli MS 187 1, version 2.01. It holds 18 reactions and 28 genes.

reaction | equation | compartment | EC | gene rule | PMID
5HLTDL: 5-Hydroxy-L-Tryptophan Decarboxy-Lyase | 5-hydroxy-L-tryptophan + proton → Carbon dioxide + Serotonin | cytosol | 4.1.1.28 | WP_001005579.1 or HMPREF9550_RS15275 | -
5HXKYNDCL: 5-Hydroxykynurenamine Decarboxy-Lyase | 5-hydroxykynurenine + proton → 5-Hydroxykynurenamine + Carbon dioxide | cytosol | 4.1.1.28 | HMPREF9550_RS15275 or WP_001005579.1 | -
ACACT1r: Acetyl Coenzyme A C-Acetyltransferase | 2 Acetyl-CoA ⇌ Acetoacetyl-CoA + Coenzyme A | cytosol | 2.3.1.9 | (HMPREF9550_RS04095 or WP_000438708.1 or HMPREF9550_RS16205 or HMPREF9550_RS10110 or WP_000531965.1) or (HMPREF9550_RS04095 or WP_000786547.1 or WP_000656029.1 or HMPREF9550_RS16205 or HMPREF9550_RS10110 or HMPREF9550_RS04535) | -
ANS: anthranilate synthase | chorismate + L-glutamine → anthranilate + L-glutamate + proton + Pyruvate | cytosol | 4.1.3.27 | 749547.3.139_2_5.peg or 749547.3.140_1.peg | -
ANPRT: anthranilate phosphoribosyltransferase | anthranilate + 5-Phospho-alpha-D-ribose 1-diphosphate → Diphosphate + N-(5-Phospho-D-ribosyl)anthranilate | cytosol | 2.4.2.18 | 749547.3.139_2_5.peg | -
PRAI: phosphoribosylanthranilate isomerase | N-(5-Phospho-D-ribosyl)anthranilate ⇌ 1-(2-Carboxyphenylamino)-1-deoxy-D-ribulose 5-phosphate | cytosol | 5.3.1.24 | 749547.3.138_9_6.peg | -
IGPS: indole-3-glycerol-phosphate synthase | 1-(2-Carboxyphenylamino)-1-deoxy-D-ribulose 5-phosphate + proton → C-(3-Indolyl)-glycerol 3-phosphate + Carbon dioxide + Water | cytosol | 4.1.1.48 | 749547.3.138_9_6.peg | -
TRPS1: tryptophan synthase (indoleglycerol phosphate) | C-(3-Indolyl)-glycerol 3-phosphate + L-serine → Glyceraldehyde 3-phosphate + Water + L-tryptophan | cytosol | 4.2.1.20 | 749547.3.136_10.peg or 749547.3.137_11.peg | -
TRPS3r: (1S,2R)-1-C-(indol-3-yl)glycerol 3-phosphate | C-(3-Indolyl)-glycerol 3-phosphate ⇌ Glyceraldehyde 3-phosphate + Indole | cytosol | 4.2.1.20 | (HMPREF9550_RS19425 and HMPREF9550_RS19420) or HMPREF9550_RS08550 | -
TRPS2: tryptophan synthase (indole) | Indole + L-serine → Water + L-tryptophan | cytosol | 4.2.1.122, 4.2.1.20 | (HMPREF9550_RS19420 and HMPREF9550_RS19425) or HMPREF9550_RS08550 | -
LTDCL: L-Tryptophan Decarboxy-Lyase | proton + L-tryptophan → Carbon dioxide + Tryptamine | cytosol | 4.1.1.28 | HMPREF9550_RS15275 or WP_001005579.1 | -
L_TRPCOO: Tryptophan 2-monooxygenase | O2 + L-tryptophan → Carbon dioxide + Water + Indole-3-acetamide | cytosol | 1.13.12.3 | - | -
TRPAS2i: Tryptophanase (L-tryptophan) irreversible | Water + L-tryptophan → Indole + Ammonium + Pyruvate | cytosol | - | - | -
ANS2: anthranilate synthase 2 | chorismate + Ammonium → anthranilate + Water + proton + Pyruvate | cytosol | 4.1.3.27 | (HMPREF9550_RS19410 and HMPREF9550_RS19405) or (HMPREF9550_RS19890 or WP_000052206.1) | -
FEDHPNTOR: 5-(2-Formylethyl)-4,6-dihydroxypicolinate: NADP+ Oxidoreductase | 5-(beta-Formylethyl)-4,6-dihydroxypicolinate + Water + Nicotinamide adenine dinucleotide phosphate ⇌ 5-(beta-Carboxyethyl)-4,6-dihydroxypicolinate + 2 proton + Nicotinamide adenine dinucleotide phosphate - reduced | cytosol | - | WP_001289166.1 or HMPREF9550_RS05715 or WP_000799969.1 | -
FEDHPOR: 5-(2-Formylethyl)-4,6-dihydroxypicolinate: NAD+ Oxidoreductase | 5-(beta-Formylethyl)-4,6-dihydroxypicolinate + Water + Nicotinamide adenine dinucleotide ⇌ 5-(beta-Carboxyethyl)-4,6-dihydroxypicolinate + 2 proton + Nicotinamide adenine dinucleotide - reduced | cytosol | - | WP_000799969.1 or WP_001289166.1 or HMPREF9550_RS05715 | -
HMR_4227: Catalase | 2 3-hydroxyanthranilate + 4 O2 → Cinnavalininate + 2 Hydrogen peroxide + 4 proton + 2 superoxide | cytosol | 1.11.1.6 | HMPREF9550_RS06710 or HMPREF9550_RS03375 | -
PCLAD: Picolinic Acid Decarboxylase | cis,cis-2-amino-3-(3-oxoprop-1-enyl)but-2-enedioate + proton → 2-aminomuconate 6-semialdehyde(1-) + Carbon dioxide | cytosol | 4.1.1.45 | WP_001265681.1 | -